KBase model GCF_000511305.1: Peptidoglycan biosynthesis
Organism: Rhodococcus pyridinivorans SB3094
7 reactions and 5 genes.
The model file names no subsystems; reactions are grouped by the subsystem or pathway that their identifiers have in BiGG, VMH, KEGG or MetaCyc, so a group may be only a fragment of its pathway.

1. Undecaprenyl-diphosphate phosphohydrolase, EC 3.6.1.27
   H2O + Bactoprenyl diphosphate → Phosphate + 2 H+ + Undecaprenylphosphate  (cytosol)
   Genes: Y013_RS02920

2. UDPMurAc(oyl-L-Ala-D-gamma-Glu-L-Lys-D-Ala-D-Ala):undecaprenyl-phosphate phospho-N-acetylmuramoyl-pentapeptide-transferase, EC 2.7.8.13
   Undecaprenylphosphate + UDPMurAc(oyl-L-Ala-D-gamma-Glu-L-Lys-D-Ala-D-Ala) ⇌ UMP + MurAc(oyl-L-Ala-D-gamma-Glu-L-Lys-D-Ala-D-Ala)-diphospho- undecaprenol  (cytosol)
   Genes: mraY

3. UDP-N-acetylmuramoyl-L-alanyl-gamma-D-glutamyl-meso-2,6-diaminopimeloyl-D-alanyl-D-alanine:undecaprenyl-phosphate phospho-N-acetylmuramoyl-pentapeptide-transferase, EC 2.7.8.13
   Undecaprenylphosphate + UDP-N-acetylmuramoyl-L-alanyl-D-glutamyl-6-carboxy-L-lysyl-D-alanyl- D-alanine ⇌ UMP + Undecaprenyl-diphospho-N-acetylmuramoyl-L-alanyl-D-glutamyl-meso-2-6-diaminopimeloyl-D-alanyl-D-alanine  (cytosol)
   Genes: mraY

4. UDP-N-acetyl-D-glucosamine:undecaprenyl-diphospho-N-acetylmuramoyl-L-alanyl-gamma-D-glutamyl-meso-2,6-diaminopimeloyl-D-alanyl-D-alanine 4-beta-N-acetylglucosaminlytransferase, EC 2.4.1.227
   UDP-N-acetylglucosamine + Undecaprenyl-diphospho-N-acetylmuramoyl-L-alanyl-D-glutamyl-meso-2-6-diaminopimeloyl-D-alanyl-D-alanine ⇌ UDP + Undecaprenyl-diphospho-N-acetylmuramoyl--N-acetylglucosamine-L-ala-D-glu-meso-2-6-diaminopimeloyl-D-ala-D-ala  (cytosol)
   Genes: murG

5. Undecaprenyl-diphospho-N-acetylmuramoyl-(N-acetylglucosamine)-, EC 6.3.1.2
   ATP + NH3 + Undecaprenyl-diphospho-N-acetylmuramoyl--N-acetylglucosamine-L-ala-D-glu-meso-2-6-diaminopimeloyl-D-ala-D-ala → ADP + Phosphate + H+ + Undecaprenyl-diphospho-N-acetylmuramoyl-(N-acetylglucosamine)-L-alanyl-D-glutaminyl-meso-2,6-diaminopimeloyl-D-alanyl-D-alanine  (cytosol)
   Genes: glnA and glnT and glnA

6. UDP-N-acetyl-D-glucosamine:N-acetyl-alpha-D-muramyl(oyl-L-Ala-gamma-D-Glu-L-Lys-D-Ala-D-Ala)-diphosphoundecaprenol 4-beta-N-acetylglucosaminlytransferase, EC 2.4.1.227
   UDP-N-acetylglucosamine + MurAc(oyl-L-Ala-D-gamma-Glu-L-Lys-D-Ala-D-Ala)-diphospho- undecaprenol ⇌ UDP + Undecaprenyl-diphospho-N-acetylmuramoyl-(N-acetylglucosamine)-L-alanyl-gamma-D-glutamyl-L-lysyl-D-alanyl-D-alanine  (cytosol)
   Genes: murG

7. Undecaprenyl-diphospho-N-acetylmuramoyl-(N-acetylglucosamine)-L-alanyl-gamma-D-glutamyl-L-lysyl-D-alanyl-D-alanine:ammonia ligase (ADP-forming), EC 6.3.5.-
   ATP + NH3 + Undecaprenyl-diphospho-N-acetylmuramoyl-(N-acetylglucosamine)-L-alanyl-gamma-D-glutamyl-L-lysyl-D-alanyl-D-alanine → ADP + Phosphate + H+ + Undecaprenyl-diphospho-N-acetylmuramoyl-(N-acetylglucosamine)-L-alanyl-D-isoglutaminyl-L-lysyl-D-alanyl-D-alanine  (cytosol)
   Genes: glnA and glnT and glnA

Genes: murG, mraY, glnA, glnT, Y013_RS02920